AGORA2 uncultured Clostridium sp ERR1022438: Ubiquinone and other terpenoid-quinone biosynthesis
Organism: uncultured Clostridium sp ERR1022438
16 reactions.

- chorismate => 4-hydroxybenzoate + Pyruvate in the cytosol. Chorismate pyruvate lyase (EC 4.1.3.40), no gene assigned.
- 4-hydroxybenzoate + all-trans-Octaprenyl diphosphate => 3-Octaprenyl-4-hydroxybenzoate + Diphosphate in the cytosol. Hydroxybenzoate octaprenyltransferase (EC 2.5.1.39), no gene assigned.
- 3-Octaprenyl-4-hydroxybenzoate + H+ => 2-Octaprenylphenol + CO2 in the cytosol. Octaprenyl-hydroxybenzoate decarboxylase (EC 4.1.1.-), no gene assigned.
- 2-Octaprenylphenol + 2 ATP + 3 H2O + NAD+ => 2-Octaprenyl-6-hydroxyphenol + 2 ADP + 3 H+ + NADH + 2 phosphate in the cytosol. 2-Octaprenylphenol hydroxylase (anaerobic), no gene assigned.
- 2-Octaprenyl-6-hydroxyphenol + S-Adenosyl-L-methionine => 2-Octaprenyl-6-methoxyphenol + S-Adenosyl-L-homocysteine + H+ in the cytosol. 2-octaprenyl-6-hydroxyphenol methylase (EC 2.1.1.222, 2.1.1.64), no gene assigned.
- 2-Octaprenyl-6-methoxyphenol + 2 ATP + 3 H2O + NAD+ => 2-Octaprenyl-6-methoxy-1,4-benzoquinol + 2 ADP + 3 H+ + NADH + 2 phosphate in the cytosol. 2-octaprenyl-6-methoxyphenol hydroxylase (anaerobic) (EC 1.14.13.-), no gene assigned.
- 2-Octaprenyl-6-methoxy-1,4-benzoquinol + S-Adenosyl-L-methionine => 2-Octaprenyl-3-methyl-6-methoxy- 1,4-benzoquinol + S-Adenosyl-L-homocysteine + H+ in the cytosol. 2-Octaprenyl-6-methoxy-benzoquinol methylase (EC 2.1.1.201), no gene assigned.
- 2-Octaprenyl-3-methyl-6-methoxy- 1,4-benzoquinol + 2 ATP + 3 H2O + NAD+ => 2-Octaprenyl-3-methyl-5-hydroxy-6-methoxy-1,4-benzoquinol + 2 ADP + 3 H+ + NADH + 2 phosphate in the cytosol. 2-Octaprenyl-3-methyl-6-methoxy-1,4-benzoquinol hydroxylase (anaerobic) (EC 1.14.13.-), no gene assigned.
- 2-Octaprenyl-3-methyl-5-hydroxy-6-methoxy-1,4-benzoquinol + S-Adenosyl-L-methionine => S-Adenosyl-L-homocysteine + H+ + Ubiquinol-8 in the cytosol. 3-Dimethylubiquinonol 3-methyltransferase (EC 2.1.1.64), no gene assigned.
- 2-Oxoglutarate + H+ + Isochorismate <=> 2-Succinyl-6-hydroxy-2,4-cyclohexadiene-1-carboxylate + CO2 + Pyruvate in the cytosol. 2 succinyl 6 hydroxy 2 4 cyclohexadiene 1 carboxylate synthase (EC 4.2.99.20, 2.2.1.9), no gene assigned.
- 2-Succinyl-6-hydroxy-2,4-cyclohexadiene-1-carboxylate => H2O + o-Succinylbenzoate in the cytosol. O-succinylbenzoate-CoA synthase (EC 4.2.1.-), no gene assigned.
- ATP + CoA + o-Succinylbenzoate => AMP + Diphosphate + O-Succinylbenzoyl-CoA in the cytosol. o-succinylbenzoate-CoA ligase (EC 6.2.1.26), no gene assigned.
- O-Succinylbenzoyl-CoA => CoA + 1,4-Dihydroxy-2-naphthoate in the cytosol. naphthoate synthase (EC 4.1.3.36), no gene assigned.
- 1,4-Dihydroxy-2-naphthoate + H+ + all-trans-Octaprenyl diphosphate => 2-Demethylmenaquinol 8 + CO2 + Diphosphate in the cytosol. 1,4-dihydroxy-2-naphthoate octaprenyltransferase (EC 2.5.1.74), no gene assigned.
- 2-Demethylmenaquinol 8 + S-Adenosyl-L-methionine => S-Adenosyl-L-homocysteine + H+ + Menaquinol 8 in the cytosol. S-adenosylmethione:2-demthylmenaquinole methyltransferase (menaquinone 8) (EC 2.1.1.163), no gene assigned.
- chorismate <=> Isochorismate in the cytosol. isochorismate synthase (EC 5.4.99.6), no gene assigned.